Phenylalanine metabolism in Bifidobacterium breve MCC 0305
Subsystem of AGORA2 Bifidobacterium breve MCC 0305, a genome-scale metabolic model of Bifidobacterium breve MCC 0305, version 2.01. It holds 10 reactions and 10 genes.

reaction | equation | compartment | EC | gene rule | PMID
3-deoxy-D-arabino-heptulosonate 7-phosphate synthetase | D-Erythrose 4-phosphate + H2O + Phosphoenolpyruvate → 2-Dehydro-3-deoxy-D-arabino-heptonate 7-phosphate + phosphate | cytosol | 4.1.2.15 | (BBM0305_RS00850 or BBM0305_RS00855) and unknown genes | -
3-dehydroquinate synthase | 2-Dehydro-3-deoxy-D-arabino-heptonate 7-phosphate → 3-Dehydroquinate + phosphate | cytosol | 4.2.3.4 | BBM0305_RS02335 | -
3-dehydroquinate dehydratase, irreversible | 3-Dehydroquinate → 3-Dehydroshikimate + H2O | cytosol | 4.2.1.10 | BBM0305_RS02340 | -
shikimate dehydrogenase | 3-Dehydroshikimate + H+ + NADPH ⇌ NADP+ + Shikimate | cytosol | 1.1.1.25 | BBM0305_RS03240 | -
shikimate kinase | ATP + Shikimate → ADP + H+ + Shikimate 5-phosphate | cytosol | 2.7.1.71 | BBM0305_RS02335 | -
3-phosphoshikimate 1-carboxyvinyltransferase | Phosphoenolpyruvate + Shikimate 5-phosphate ⇌ 5-O-(1-Carboxyvinyl)-3-phosphoshikimate + phosphate | cytosol | 2.5.1.19 | BBM0305_RS06445 | -
chorismate synthase | 5-O-(1-Carboxyvinyl)-3-phosphoshikimate → chorismate + phosphate | cytosol | 4.2.3.5 | BBM0305_RS02330 | -
L-arogenate:2-oxoglutarate aminotransferase | L-Arogenate + Oxaloacetate ⇌ L-aspartate + Prephenate | cytosol | 2.6.1.57 | BBM0305_RS03255 | -
prephenate dehydratase | H+ + Prephenate → CO2 + H2O + keto-phenylpyruvate | cytosol | 4.2.1.51 | BBM0305_RS07965 | -
Phenylalanine Transaminase | 2-Oxoglutarate + L-phenylalanine ⇌ L-glutamate + keto-phenylpyruvate | cytosol | 2.6.1.1, 2.6.1.42, 2.6.1.5, 2.6.1.57, 2.6.1.58, 2.6.1.9 | BBM0305_RS03255 or (BBM0305_RS08335 and unknown gene) | -